Polyketide sugar unit biosynthesis in Microbacterium testaceum (strain StLB037)
Subsystem of Path2Models BMID000000141748, a genome-scale metabolic model of Microbacterium testaceum (strain StLB037). It holds 4 reactions and 7 genes.
The model assigns no subsystems; reactions are grouped by the KEGG pathway of their KEGG reaction, so a group may be only a fragment of its pathway. Arrows are two-way because the pipeline did not curate directions.

1. dTDP-6-deoxy-L-talose:NADP+ 4-oxidoreductase (MNXR19172_i), EC 1.1.1.133, 1.1.1.134
   H(+) + dTDP-4-dehydro-6-deoxy-L-mannose(2-) + NADPH <-> NADP(+) + dTDP-6-deoxy-beta-L-mannose  (intracellular)
   Genes: MTES_0567 or MetaCyc_GJFH_855_MONOMER

2. dTDP-4-dehydro-6-deoxy-D-glucose 3,5-epimerase (MNXR20325_i), EC 5.1.3.13
   dTDP-4-dehydro-6-deoxy-L-mannose(2-) <-> dTDP-4-dehydro-6-deoxy-alpha-D-glucose  (intracellular)
   Genes: MTES_0567 or MetaCyc_GJFH_855_MONOMER

3. dTDPglucose 4,6-hydro-lyase (MNXR5009_i), EC 4.2.1.46
   H2O + dTDP-4-dehydro-6-deoxy-alpha-D-glucose <-> dTDP-alpha-D-glucose  (intracellular)
   Genes: MTES_0563 or MTES_0566 or MetaCyc_GJFH_854_MONOMER

4. dTTP:alpha-D-glucose-1-phosphate thymidylyltransferase (MNXR31449_i), EC 2.7.7.24, 2.7.7.33
   H(+) + diphosphate(3-) + dTDP-alpha-D-glucose <-> H(+) + dTTP(3-) + alpha-D-glucose 1-phosphate(2-)  (intracellular)
   Genes: MTES_0565 or MetaCyc_GJFH_853_MONOMER